EMBL GEMs Escherichia coli UMN026: genome-scale metabolic model of Escherichia coli UMN026
Built automatically with CarveMe from the RefSeq genome (Machado et al. 2018, PMID 30192979).

The model has 2736 reactions, 1694 metabolites and 1587 genes. Metabolites by compartment: cytosol 943, periplasm 423, extracellular space 328.
The model file names no subsystems; reactions are grouped by the subsystem or pathway that their identifiers have in BiGG, VMH, KEGG or MetaCyc, so a group may be only a fragment of its pathway.

Subsystems (reactions, genes):
- Exchange and demand reactions: 325, 0
- Transport, Inner Membrane: 308, 287
- Transport, Outer Membrane Porin: 272, 17
- Glycerophospholipid metabolism: 224, 28
- Cofactor and Prosthetic Group Biosynthesis: 183, 190
- Alternate Carbon Metabolism: 173, 204
- Nucleotide Salvage Pathway: 146, 107
- Cell Envelope Biosynthesis: 135, 62
- Transport: 113, 192
- Inorganic Ion Transport and Metabolism: 76, 89
- Transport, extracellular: 70, 63
- Membrane Lipid Metabolism: 64, 34
- Lipopolysaccharide Biosynthesis / Recycling: 61, 54
- Oxidative Phosphorylation: 61, 99
- Arginine and proline metabolism: 43, 44
- Transport, Outer Membrane: 42, 36
- Murein Recycling: 35, 38
- Purine and Pyrimidine Biosynthesis: 24, 26
- Glycolysis / Gluconeogenesis: 24, 44
- Tyrosine, Tryptophan, and Phenylalanine Metabolism: 23, 27
- Valine, leucine, and isoleucine metabolism: 16, 21
- Methionine Metabolism: 16, 17
- Nitrogen metabolism: 15, 18
- Citric Acid Cycle: 15, 30
- Threonine and Lysine Metabolism: 15, 19
- Cysteine Metabolism: 14, 31
- Reactions with no subsystem: 14, 16
- Pyruvate metabolism: 13, 27
- Glycine and Serine Metabolism: 13, 18
- Pentose phosphate pathway: 12, 15
- Murein Biosynthesis: 12, 11
- Histidine metabolism: 11, 10
- Alanine and Aspartate Metabolism: 9, 14
- Folate Metabolism: 9, 10
- 4 hydroxyphenylacetate catabolism: 8, 16
- Anaplerotic Reactions: 8, 10
- Putative Transporters: 7, 6
- Glutamate metabolism: 7, 11
- Methylglyoxal Metabolism: 6, 10
- Lysine metabolism: 6, 5
- Fatty acid activation: 5, 1
- Glycine, serine and threonine metabolism: 4, 2
- Energy Metabolism: 4, 9
- Fatty Acid Metabolism: 4, 5
- Glyoxylate Metabolism: 4, 5
- Aromatic Acid Breakdown: 3, 15
- Fatty Acid Degradation: 3, 4
- Amino acids and related molecules: 3, 2
- Glycerolipid metabolism: 3, 4
- ATP-driven transport: 3, 13
- Fructose and mannose metabolism: 3, 3
- Glycine, serine, alanine, and threonine metabolism: 3, 3
- NAD Metabolism: 3, 2
- Vitamins and Cofactor Biosynthesis: 2, 2
- 1 2 Propanediol Catabolism: 2, 3
- Sulfur metabolism: 2, 4
- Alternate Carbon and Nitrogen source, Amines and Polyamines Metabolism: 2, 2
- Butanoate metabolism: 2, 3
- Secondary transporters: 2, 2
- Phosphate and sulfur: 2, 1
- Starch and sucrose metabolism: 2, 2
- Glyoxylate and dicarboxylate metabolism: 2, 4
- Tyrosine metabolism: 2, 5
- Biomass and maintenance functions: 2, 4
- Amino Acid Metabolism: 2, 2
- Gluconeogenesis: 2, 0
- Respiration: 2, 1
- Aromatic Compound degradation: 2, 1
- Benzoate degradation: 1, 1
- Urea cycle and metabolism of amino groups: 1, 2
- Redox Metabolism: 1, 1
- Purine metabolism: 1, 1
- Ubiquinone Biosynthesis: 1, 1
- ARG transport: 1, 1
- Cellulose Metabolism: 1, 0
- Other Amino Acid Metabolism: 1, 3
- Phenylacetyl-CoA pathway: 1, 0
- Methane metabolism: 1, 2
- Iron uptake and metabolism: 1, 3
- Membrane bioenergetics: 1, 1
- Glutathione metabolism: 1, 1
- Central Metabolism: 1, 1
- Nucleotide Metabolism: 1, 1
- Polyprenyl Metabolism: 1, 1
- Inositol phosphate metabolism: 1, 0
- Oxidoreduction of electron transfer metabolites: 1, 13
- Other: 1, 0
- Pyrimidine metabolism: 1, 1
- ORN transport: 1, 4
- TCA cycle: 1, 1
- Phenylalanine metabolism: 1, 5
- Vitamin B6 metabolism: 1, 1
- Raffinose Metabolism: 1, 2
- Alternate Carbon source: 1, 2
- PEP-dependent transporter: 1, 5
- SUCC transport: 1, 1
- FUM transport: 1, 3
- Cofactor and Prosthetic Group Metabolism: 1, 5
- Thiamine metabolism: 1, 0
- Tryptophan metabolism: 1, 4
- Nucleotides and nucleic acids: 1, 1

Biomass reaction Biomass reaction: 0.000215957 10-Formyltetrahydrofolate + 0.497466 L-Alanine + 0.000215957 S-Adenosyl-L-methionine + 0.286451 L-Arginine + 0.233442 L-Asparagine + 0.233442 L-Aspartate + 52.4155 ATP + 0.00504062 Calcium + 0.00504062 Chloride + 0.000557809 Coenzyme A + 9.68419e-05 Co2+ + 0.129292 CTP + 0.000686609 Cu2+ + 0.0886878 L-Cysteine + 0.0253397 DATP + 0.0261638 DCTP + 0.0261638 DGTP + 0.0253397 DTTP + 0.000215957 Flavin adenine dinucleotide oxidized + 0.00650293 Fe2+ + 0.00756142 Fe3+ + 0.254849 L-Glutamine + 0.254849 L-Glutamate + 0.59329 Glycine + 0.208303 GTP + 47.0666 H2O + 0.0917461 L-Histidine + 0.281354 L-Isoleucine + 0.189029 Potassium + 0.436303 L-Leucine + 0.332324 L-Lysine + 0.148832 L-Methionine + 0.00840103 Magnesium + 0.000215957 5,10-Methylenetetrahydrofolate + 0.000669178 Mn2+ + 9.68419e-05 Menaquinol 8 + 0.00177318 Nicotinamide adenine dinucleotide + 0.000432883 Nicotinamide adenine dinucleotide phosphate + 0.179414 L-Phenylalanine + 0.214074 L-Proline + 0.000215957 Pyridoxal 5'-phosphate + 0.000215957 Riboflavin + 0.208977 L-Serine + 0.004201 Sulfate + 0.000215957 5,6,7,8-Tetrahydrofolate + 0.000215957 Thiamine diphosphate + 0.245675 L-Threonine + 0.0550478 L-Tryptophan + 0.133541 L-Tyrosine + 0.0968419 Undecaprenyl-diphospho-N-acetylmuramoyl-(N-acetylglucosamine)-L-ala-D-glu-meso-2,6-diaminopimeloyl-D-ala-D-ala + 0.139553 UTP + 0.409798 L-Valine + 0.000330231 Zinc => 52.2462 ADP + 52.2462 H+ + 52.242 Phosphate + 0.749462 Diphosphate